# Pinene, camphor and geraniol degradation - Erythrobacter sp. JK5
KEGG pathway eryt00907
Organism: Erythrobacter sp. JK5 (Prokaryotes > Bacteria > Alphaproteobacteria > Erythrobacter)
The steps and any description are KEGG's general ones. This genome's genes are matched to them by orthology.
Class: Metabolism > Metabolism of terpenoids and polyketides

Reactions
- 3-Hydroxy-3-(4-methylpent-3-en-1-yl)glutaryl-CoA => 7-Methyl-3-oxo-6-octenoyl-CoA. 3-Hydroxy-3-(4-methylpent-3-en-1-yl)glutaryl-CoA <=> 7-Methyl-3-oxo-6-octenoyl-CoA + Acetate (R08090, EC 4.1.3.4). Catalysed by hydroxymethylglutaryl-CoA lyase: KDC96_11125, KDC96_11370.
- 7-Methyl-3-oxo-6-octenoyl-CoA => 5-Methylhex-4-enoyl-CoA. 7-Methyl-3-oxo-6-octenoyl-CoA + CoA <=> 5-Methylhex-4-enoyl-CoA + Acetyl-CoA (R08091, EC 2.3.1.16). Catalysed by acetyl-CoA acyltransferase: KDC96_09150, KDC96_12030.
- (2E)-5-Methylhexa-2,4-dienoyl-CoA => 3-Hydroxy-5-methylhex-4-enoyl-CoA. (2E)-5-Methylhexa-2,4-dienoyl-CoA + H2O <=> 3-Hydroxy-5-methylhex-4-enoyl-CoA (R08093, EC 4.2.1.17). Catalysed by enoyl-CoA hydratase: KDC96_16235.
- 5-Methyl-3-oxo-4-hexenoyl-CoA => 3-Methylcrotonyl-CoA. 5-Methyl-3-oxo-4-hexenoyl-CoA + CoA <=> 3-Methylcrotonyl-CoA + Acetyl-CoA (R08095, EC 2.3.1.16). Catalysed by acetyl-CoA acyltransferase: KDC96_09150, KDC96_12030.
- cis-2-Methyl-5-isopropylhexa-2,5-dienoyl-CoA => 3-Hydroxy-2,6-dimethyl-5-methylene-heptanoyl-CoA. cis-2-Methyl-5-isopropylhexa-2,5-dienoyl-CoA + H2O <=> 3-Hydroxy-2,6-dimethyl-5-methylene-heptanoyl-CoA (R06411, EC 4.2.1.17). Catalysed by enoyl-CoA hydratase: KDC96_16235.
- trans-2-Methyl-5-isopropylhexa-2,5-dienoyl-CoA => 3-Hydroxy-2,6-dimethyl-5-methylene-heptanoyl-CoA. trans-2-Methyl-5-isopropylhexa-2,5-dienoyl-CoA + H2O <=> 3-Hydroxy-2,6-dimethyl-5-methylene-heptanoyl-CoA (R06412, EC 4.2.1.17). Catalysed by enoyl-CoA hydratase: KDC96_16235.
